Generated by homology with MetaCyc database (JunGeng/Microbiota-D3): crotonate fermentation (to acetate and cyclohexane carboxylate)
Organism: Roseburia hominis
3 reactions and 3 genes.

- 2 acetyl-CoA <-> acetoacetyl-CoA + CoA in the system. acetyl-CoA C-acetyltransferase;acetoacetyl-CoA thiolase;acetyl-CoA acetyltransferase;acetoacetyl-CoA beta-ketothiolase (EC 2.3.1.9), encoded by WP_014078720.1. Rhea 21039; KEGG R00238.
- NAD+ + (S)-3-hydroxybutanoyl-CoA <-> acetoacetyl-CoA + NADH + H+ in the system. (S)-3-hydroxybutyryl-CoA dehydrogenase;hydroxybutyryl-coA dehydrogenase;(S)-3-hydroxybutanoyl-CoA dehydrogeanse (EC 1.1.1.35), encoded by WP_014078721.1. Rhea 30802; KEGG R01975.
- (S)-3-hydroxybutanoyl-CoA <-> crotonyl-CoA + H2O in the system. crotonyl-CoA hydratase;(S)-3-hydroxybutanoyl-CoA hydratase;crotonase;(S)-3-hydroxybutanoyl-CoA hydro-lyase (crotonoyl-CoA-forming);3-hydroxybutyryl-CoA dehydratase (EC 4.2.1.150), encoded by WP_014080496.1. Rhea 26561; KEGG R03026.